incomplete reductive TCA cycle in an organism or community that the file does not name
Subsystem of AC (cumbof/muODE), a genome-scale metabolic model of an organism or community that the file does not name. It holds 6 reactions and 1 gene.

- NAD + L-Malate ⇌ H+ + NADH + Oxaloacetate in the cytosol. (S)-malate:NAD+ oxidoreductase (EC 1.1.1.37), no gene assigned.
- ATP + CoA + Succinate ⇌ Phosphate + ADP + Succinyl-CoA in the cytosol. Succinate:CoA ligase (ADP-forming) (EC 6.2.1.5), no gene assigned.
- H+ + ATP + CoA + Itaconate ⇌ Phosphate + ADP + Itaconyl-CoA in the cytosol. Itaconate:CoA ligase (ADP-forming) (EC 6.2.1.5), no gene assigned.
- NAD + 3-(3,5-Diiodo-4-hydroxyphenyl)lactate ⇌ H+ + NADH + 3,5-Diiodo-4-hydroxyphenylpyruvate in the cytosol. 3-(3,5-Diiodo-4-hydroxyphenyl)lactate:NAD+ oxidoreductase (EC 1.1.1.37), no gene assigned.
- H+ + CO2 + Acetyl-CoA + 2 Reducedferredoxin ⇌ Pyruvate + CoA + 2 Oxidizedferredoxin in the cytosol. pyruvate ferredoxin oxidoreductase (EC 1.2.7.1), no gene assigned.
- Pyruvate + ATP + H2CO3 → Phosphate + H+ + ADP + Oxaloacetate in the cytosol. Pyruvate:carbon-dioxide ligase (ADP-forming) (EC 6.4.1.1), encoded by CP102254_1_1283.